One subsystem of Lactobacillus coryniformis subsp. torquens DSM 20004 = KCTC 3535 (Tjmoutinho/Lactobacillus), a genome-scale metabolic model of Loigolactobacillus coryniformis subsp. torquens DSM 20004 = KCTC 3535: 7 reactions and 5 genes.
The model file names no subsystems; reactions are grouped by the subsystem or pathway that their identifiers have in BiGG, VMH, KEGG or MetaCyc, so a group may be only a fragment of its pathway.

1. UDP-N-acetylmuramoyl-L-alanyl-D-glutamate:L-lysine gamma-ligase (ADP-forming), EC 6.3.2.7
   ATP + L-Lysine + UDP-N-acetylmuramoyl-L-alanyl-D-glutamate ⇌ ADP + Phosphate + H+ + UDP-N-acetylmuramoyl-L-alanyl-D-glutamyl-L-lysine  (cytosol)
   Genes: 1423822_._7_._peg_._1952

2. Undecaprenyl-diphosphate phosphohydrolase, EC 3.6.1.27
   H2O + Bactoprenyl diphosphate → Phosphate + 2 H+ + Undecaprenylphosphate  (cytosol)
   Genes: 1423822_._7_._peg_._349

3. UDPMurAc(oyl-L-Ala-D-gamma-Glu-L-Lys-D-Ala-D-Ala):undecaprenyl-phosphate phospho-N-acetylmuramoyl-pentapeptide-transferase, EC 2.7.8.13
   Undecaprenylphosphate + UDPMurAc(oyl-L-Ala-D-gamma-Glu-L-Lys-D-Ala-D-Ala) ⇌ UMP + MurAc(oyl-L-Ala-D-gamma-Glu-L-Lys-D-Ala-D-Ala)-diphospho- undecaprenol  (cytosol)
   Genes: 1423822_._7_._peg_._2225

4. UDP-N-acetylmuramoyl-L-alanyl-gamma-D-glutamyl-meso-2,6-diaminopimeloyl-D-alanyl-D-alanine:undecaprenyl-phosphate phospho-N-acetylmuramoyl-pentapeptide-transferase, EC 2.7.8.13
   Undecaprenylphosphate + UDP-N-acetylmuramoyl-L-alanyl-D-glutamyl-6-carboxy-L-lysyl-D-alanyl- D-alanine ⇌ UMP + Undecaprenyl-diphospho-N-acetylmuramoyl-L-alanyl-D-glutamyl-meso-2-6-diaminopimeloyl-D-alanyl-D-alanine  (cytosol)
   Genes: 1423822_._7_._peg_._2225

5. UDP-N-acetyl-D-glucosamine:undecaprenyl-diphospho-N-acetylmuramoyl-L-alanyl-gamma-D-glutamyl-meso-2,6-diaminopimeloyl-D-alanyl-D-alanine 4-beta-N-acetylglucosaminlytransferase, EC 2.4.1.227
   UDP-N-acetylglucosamine + Undecaprenyl-diphospho-N-acetylmuramoyl-L-alanyl-D-glutamyl-meso-2-6-diaminopimeloyl-D-alanyl-D-alanine ⇌ UDP + Undecaprenyl-diphospho-N-acetylmuramoyl--N-acetylglucosamine-L-ala-D-glu-meso-2-6-diaminopimeloyl-D-ala-D-ala  (cytosol)
   Genes: 1423822_._7_._peg_._2223

6. UDP-N-acetyl-D-glucosamine:N-acetyl-alpha-D-muramyl(oyl-L-Ala-gamma-D-Glu-L-Lys-D-Ala-D-Ala)-diphosphoundecaprenol 4-beta-N-acetylglucosaminlytransferase, EC 2.4.1.227
   UDP-N-acetylglucosamine + MurAc(oyl-L-Ala-D-gamma-Glu-L-Lys-D-Ala-D-Ala)-diphospho- undecaprenol ⇌ UDP + Undecaprenyl-diphospho-N-acetylmuramoyl-(N-acetylglucosamine)-L-alanyl-gamma-D-glutamyl-L-lysyl-D-alanyl-D-alanine  (cytosol)
   Genes: 1423822_._7_._peg_._2223

7. Undecaprenyl-diphospho-N-acetylmuramoyl-(N-acetylglucosamine)-L-alanyl-gamma-D-glutamyl-L-lysyl-D-alanyl-D-alanine:ammonia ligase (ADP-forming), EC 6.3.5.-
   ATP + NH3 + Undecaprenyl-diphospho-N-acetylmuramoyl-(N-acetylglucosamine)-L-alanyl-gamma-D-glutamyl-L-lysyl-D-alanyl-D-alanine → ADP + Phosphate + H+ + Undecaprenyl-diphospho-N-acetylmuramoyl-(N-acetylglucosamine)-L-alanyl-D-isoglutaminyl-L-lysyl-D-alanyl-D-alanine  (cytosol)
   Genes: 1423822_._7_._peg_._1960

Genes: 1423822_._7_._peg_._2223, 1423822_._7_._peg_._2225, 1423822_._7_._peg_._1952, 1423822_._7_._peg_._1960, 1423822_._7_._peg_._349

Subsystem: Peptidoglycan biosynthesis